Cardiolipin Biosynthesis CL(22:5(7Z,10Z,13Z,16Z,19Z)/14:0/22:5(4Z,7Z,10Z,13Z,16Z)/20:2(11Z,14Z)) (SMP0308623)

Organism: Mus musculus
Category: Metabolite Pathway / Metabolic

Summary:
Cardiolipin (CL) is an important component of the inner mitochondrial membrane where it constitutes about 20% of the total lipid composition. It is essential for the optimal function of numerous enzymes that are involved in mitochondrial energy metabolism (Wikipedia). Cardiolipin biosynthesis occurs mainly in the mitochondria, but there also exists an alternative synthesis route for CDP-diacylglycerol that takes place in the endoplasmic reticulum. This second route may supplement this pathway. All membrane-localized enzymes are coloured dark green in the image. First, dihydroxyacetone phosphate (or glycerone phosphate) from glycolysis is used by the cytosolic enzyme glycerol-3-phosphate dehydrogenase [NAD(+)] to synthesize sn-glycerol 3-phosphate. Second, the mitochondrial outer membrane enzyme glycerol-3-phosphate acyltransferase esterifies an acyl-group to the sn-1 position of sn-glycerol 3-phosphate to form 1-acyl-sn-glycerol 3-phosphate (lysophosphatidic acid or LPA). Third, the enzyme 1-acyl-sn-glycerol-3-phosphate acyltransferase converts LPA into phosphatidic acid (PA or 1,2-diacyl-sn-glycerol 3-phosphate) by esterifying an acyl-group to the sn-2 position of the glycerol backbone. PA is then transferred to the inner mitochondrial membrane to continue cardiolipin synthesis. Fourth, magnesium-dependent phosphatidate cytidylyltransferase catalyzes the conversion of PA into CDP-diacylglycerol. Fifth, CDP-diacylglycerol--glycerol-3-phosphate 3-phosphatidyltransferase synthesizes phosphatidylglycerophosphate (PGP). Sixth, phosphatidylglycerophosphatase and protein-tyrosine phosphatase dephosphorylates PGP to form phosphatidylglycerol (PG). Last, cardiolipin synthase catalyzes the synthesis of cardiolipin by transferring a phosphatidyl group from a second CDP-diacylglycerol to PG. It requires a divalent metal cation cofactor.

Proteins:
Glycerol-3-phosphate dehydrogenase [NAD(+)], cytoplasmic (Gpd1, P13707); Glycerol-3-phosphate dehydrogenase [NAD(+)], cytoplasmic (Gpd1, Q5DTS5); 1-Acyl-sn-glycerol-3-phosphate acyltransferase epsilon (Agpat5, Q9D1E8); 1-acyl-sn-glycerol-3-phosphate acyltransferase epsilon (Agpat5, Q8CGN6); Phosphatidate cytidylyltransferase 2 (Cds2, Q99L43); Phosphatidate cytidylyltransferase 2 (Cds2, Q6NSU1); CDP-diacylglycerol--glycerol-3-phosphate 3-phosphatidyltransferase, mitochondrial (Pgs1, Q8BHF7); CDP-diacylglycerol--glycerol-3-phosphate 3-phosphatidyltransferase, mitochondrial (Pgs1, Q8R4R7); Phosphatidylglycerophosphatase and protein-tyrosine phosphatase 1 (Ptpmt1, Q66GT5); Phosphatidylglycerophosphatase and protein-tyrosine phosphatase 1 (Ptpmt1, Q9D622); Glycerol-3-phosphate acyltransferase; Cardiolipin synthase

Genes in the diagram:
Gpam, Crls1

Metabolites:
Clupanodonoyl-CoA; Coenzyme A; Cytidine monophosphate; Cytidine triphosphate; Dihydroxyacetone phosphate; Glycerol 3-phosphate; Hydrogen Ion; LysoPA(22:5(7Z,10Z,13Z,16Z,19Z)/0:0); NAD; NADH; PA(22:5(7Z,10Z,13Z,16Z,19Z)/14:0); PG(16:0/16:0); Phosphate; Pyrophosphate; Tetradecanoyl-CoA ; Water

Reactions among these elements:
1. Dihydroxyacetone phosphate + NADH => Glycerol 3-phosphate + NAD; catalysed by Glycerol-3-phosphate dehydrogenase [NAD(+)], cytoplasmic (Gpd1)
2. Clupanodonoyl-CoA + Glycerol 3-phosphate => Coenzyme A + LysoPA(22:5(7Z,10Z,13Z,16Z,19Z)/0:0); catalysed by Glycerol-3-phosphate acyltransferase (Gpam)

References:
PMID 3027100, PMID 3755721, PMID 3015943, PMID 1721057, PMID 16682971, PMID 16141072